Glycolysis / Gluconeogenesis in an organism or community that the file does not name
Subsystem of gapfilled_cpd00010_c0 (C-CoMP-STC/GEM-mit1002), a genome-scale metabolic model of an organism or community that the file does not name. It holds 23 reactions and 27 genes.
The model file names no subsystems; reactions are grouped by the subsystem or pathway that their identifiers have in BiGG, VMH, KEGG or MetaCyc, so a group may be only a fragment of its pathway.

1. ATP:oxaloacetate carboxy-lyase (transphosphorylating;phosphoenolpyruvate-forming) (rxn00247_c0), EC 4.1.1.49
   ATP + Oxaloacetate → ADP + CO2 + Phosphoenolpyruvate  (cytosol)
   Genes: 3851

2. 2-phospho-D-glycerate hydro-lyase (phosphoenolpyruvate-forming) (rxn00459_c0), EC 4.2.1.11
   2-Phospho-D-glycerate ⇌ H2O + Phosphoenolpyruvate  (cytosol)
   Genes: 927

3. GTP:oxaloacetate carboxy-lyase (adding GTP;phosphoenolpyruvate-forming) (rxn00305_c0), EC 4.1.1.32
   Oxaloacetate + GTP ⇌ CO2 + GDP + Phosphoenolpyruvate  (cytosol)

4. beta-D-Glucose 6-phosphate ketol-isomerase (rxn02380_c0), EC 5.3.1.9
   beta-D-Glucose 6-phosphate ⇌ D-fructose-6-phosphate  (cytosol)
   Genes: 2977

5. (S)-Lactate:NAD+ oxidoreductase (rxn00499_c0), EC 1.1.1.27
   NAD + L-Lactate ⇌ NADH + Pyruvate + H+  (cytosol)
   Genes: 3189 or 3602 or 3221

6. ATP:pyruvate 2-O-phosphotransferase (rxn00148_c0), EC 2.7.1.40
   ATP + Pyruvate → ADP + Phosphoenolpyruvate + H+  (cytosol)
   Genes: 2326

7. pyruvate:thiamin diphosphate acetaldehydetransferase (decarboxylating) (rxn00011_c0), EC 1.2.4.1, 2.2.1.6, 4.1.1.1
   Pyruvate + TPP + H+ → CO2 + 2-Hydroxyethyl-ThPP  (cytosol)
   Genes: (488 and 487) or 2900

8. 2-(alpha-Hydroxyethyl)thiamine diphosphate:lipoamide (rxn02342_c0), EC 1.2.4.1
   Lipoamide + 2-Hydroxyethyl-ThPP ⇌ TPP + S-Acetyldihydrolipoamide  (cytosol)
   Genes: 2900

9. acetyl-CoA:enzyme N6-(dihydrolipoyl)lysine S-acetyltransferase (rxn01871_c0), EC 2.3.1.12
   Acetyl-CoA + Dihydrolipoamide ⇌ CoA + S-Acetyldihydrolipoamide  (cytosol)
   Genes: 2899

10. pyruvate:ferredoxin 2-oxidoreductase (CoA-acetylating) (rxn13974_c0), EC 1.2.7.-, 1.2.7.1
   CO2 + Acetyl-CoA + H+ + 2 Reducedferredoxin ⇌ CoA + Pyruvate + 2 Oxidizedferredoxin  (cytosol)

11. 2-Phospho-D-glycerate 2,3-phosphomutase (rxn01106_c0), EC 5.4.2.1, 5.4.2.11, 5.4.2.12
   2-Phospho-D-glycerate ⇌ 3-Phosphoglycerate  (cytosol)
   Genes: 360

12. ATP:3-phospho-D-glycerate 1-phosphotransferase (rxn01100_c0), EC 2.7.2.3
   ATP + 3-Phosphoglycerate ⇌ ADP + 1,3-Bisphospho-D-glycerate  (cytosol)
   Genes: 841

13. D-Glyceraldehyde-3-phosphate:NAD+ oxidoreductase(phosphorylating) (rxn00781_c0), EC 1.2.1.12, 1.2.1.59
   NAD + Phosphate + Glyceraldehyde3-phosphate ⇌ NADH + H+ + 1,3-Bisphospho-D-glycerate  (cytosol)
   Genes: 2318

14. D-Glyceraldehyde-3-phosphate:NADP+ oxidoreductase(phosphorylating) (rxn00782_c0), EC 1.2.1.13, 1.2.1.59
   NADPH + H+ + 1,3-Bisphospho-D-glycerate → NADP + Phosphate + Glyceraldehyde3-phosphate  (cytosol)
   Genes: 2311

15. D-glyceraldehyde-3-phosphate aldose-ketose-isomerase (rxn00747_c0), EC 5.3.1.1
   Glyceraldehyde3-phosphate ⇌ Glycerone-phosphate  (cytosol)
   Genes: 1791

16. D-glyceraldehyde 3-phosphate:NADP+ oxidoreductase (rxn00779_c0), EC 1.2.1.9
   H2O + NADP + Glyceraldehyde3-phosphate ⇌ NADPH + 2 H+ + 3-Phosphoglycerate  (cytosol)

17. Ethanol:NAD+ oxidoreductase (rxn00543_c0), EC 1.1.1.1, 1.1.1.71
   NAD + Ethanol ⇌ NADH + H+ + Acetaldehyde  (cytosol)
   Genes: 616 or 1394 or 3149 or 358 or 1446

18. Acetaldehyde:NAD+ oxidoreductase (rxn00506_c0), EC 1.2.1.3, 1.2.1.5
   H2O + NAD + Acetaldehyde → NADH + Acetate + 2 H+  (cytosol)
   Genes: 517 or 3212

19. Acetate:CoA ligase (AMP-forming) (rxn00175_c0), EC 6.2.1.1
   ATP + CoA + Acetate → PPi + AMP + Acetyl-CoA + H+  (cytosol)
   Genes: 3404

20. Acetaldehyde:NADP+ oxidoreductase (rxn00507_c0), EC 1.2.1.3, 1.2.1.4, 1.2.1.5
   H2O + NADP + Acetaldehyde ⇌ NADPH + Acetate + 2 H+  (cytosol)
   Genes: 2377

21. Ethanol:NADP+ oxidoreductase (rxn00536_c0), EC 1.1.1.2, 1.1.1.71
   NADP + Ethanol ⇌ NADPH + H+ + Acetaldehyde  (cytosol)

22. alpha-D-Glucose 1-phosphate 1,6-phosphomutase (rxn00704_c0), EC 5.4.2.2, 5.4.2.5
   Glucose-1-phosphate ⇌ D-glucose-6-phosphate  (cytosol)
   Genes: 1472

23. D-glucose 1-epimerase (rxn01171_c0), EC 5.1.3.3
   D-Glucose ⇌ beta-D-Glucose  (cytosol)
   Genes: 180

Genes: 3851, 2900, 2326, 2318, 517, 3212, 2977, 3189, 3602, 3221, 1791, 2899, 841, 360, 616, 1394, 3149, 358, 1446, 488, 487, 927, 3404, 2311, 1472, 2377, 180